D-Galacturonate Utilization in Photobacterium profundum SS9
Subsystem of Photobacterium_profundum_SS9_SEED_model (yw595/SEED), a genome-scale metabolic model of Photobacterium profundum SS9. It holds 7 reactions and 10 genes.

- D-Galacturonate <=> D-Tagaturonate in the cytosol. D-Galacturonate ketol-isomerase (EC 5.3.1.12), encoded by (peg.1632) or (peg.2002).
- NAD + D-Altronate <=> NADH + H+ + D-Tagaturonate in the cytosol. D-Altronate:NAD+ 3-oxidoreductase (EC 1.1.1.58), encoded by peg.1633.
- D-Altronate => H2O + 2-keto-3-deoxygluconate in the cytosol. D-Altronate hydro-lyase (EC 4.2.1.7), encoded by peg.1634.
- ATP + 2-keto-3-deoxygluconate <=> ADP + 2-Keto-3-deoxy-6-phosphogluconate in the cytosol. ATP:2-dehydro-3-deoxy-D-gluconate 6-phosphotransferase (EC 2.7.1.178, 2.7.1.45), encoded by (peg.165) or (peg.1854) or (peg.2003) or (peg.3526).
- D-Mannonate => H2O + 2-keto-3-deoxygluconate in the cytosol. D-mannonate hydro-lyase (EC 4.2.1.8), encoded by peg.1995.
- Glucuronate <=> D-Fructuronate in the cytosol. D-Glucuronate ketol-isomerase (EC 5.3.1.12), encoded by (peg.1632) or (peg.2002).
- NAD + D-Mannonate <=> NADH + H+ + D-Fructuronate in the cytosol. D-Mannonate:NAD+ 5-oxidoreductase (EC 1.1.1.57), encoded by peg.2001.